One subsystem of AGORA2 Streptococcus pneumoniae R6M2 PG, a genome-scale metabolic model of Streptococcus pneumoniae R6M2 PG, version 2.01: 11 reactions and 12 genes.

1. 3-deoxy-D-arabino-heptulosonate 7-phosphate synthetase, EC 4.1.2.15
   D-Erythrose 4-phosphate + Water + Phosphoenolpyruvate => 2-Dehydro-3-deoxy-D-arabino-heptonate 7-phosphate + hydrogenphosphate  (cytosol)
   Genes: unknown genes and (KQY_RS0100920 or KQY_RS0100915)

2. 3-dehydroquinate synthase, EC 4.2.3.4
   2-Dehydro-3-deoxy-D-arabino-heptonate 7-phosphate => 3-Dehydroquinate + hydrogenphosphate  (cytosol)
   Genes: KQY_RS0103185

3. 3-dehydroquinate dehydratase, irreversible, EC 4.2.1.10
   3-Dehydroquinate => 3-Dehydroshikimate + Water  (cytosol)
   Genes: KQY_RS0103195

4. shikimate dehydrogenase, EC 1.1.1.25
   3-Dehydroshikimate + proton + Nicotinamide adenine dinucleotide phosphate - reduced <=> Nicotinamide adenine dinucleotide phosphate + Shikimate  (cytosol)
   Genes: KQY_RS0103190

5. shikimate kinase, EC 2.7.1.71
   ATP + Shikimate => ADP + proton + Shikimate 5-phosphate  (cytosol)
   Genes: 1089300.3.600_1.peg

6. 3-phosphoshikimate 1-carboxyvinyltransferase, EC 2.5.1.19
   Phosphoenolpyruvate + Shikimate 5-phosphate <=> 5-O-(1-Carboxyvinyl)-3-phosphoshikimate + hydrogenphosphate  (cytosol)
   Genes: 1089300.3.601.peg

7. chorismate synthase, EC 4.2.3.5
   5-O-(1-Carboxyvinyl)-3-phosphoshikimate => chorismate + hydrogenphosphate  (cytosol)
   Genes: 1089300.3.604.peg

8. chorismate mutase, EC 5.4.99.5
   chorismate => Prephenate  (cytosol)
   Genes: 1089300.3.918_10.peg

9. L-arogenate:2-oxoglutarate aminotransferase, EC 2.6.1.57
   L-Arogenate + Oxaloacetate <=> L-aspartate + Prephenate  (cytosol)
   Genes: 1089300.3.1950_18.peg or 1089300.3.2018_21.peg

10. prephenate dehydratase, EC 4.2.1.51
   proton + Prephenate => Carbon dioxide + Water + keto-phenylpyruvate  (cytosol)
   Genes: 1089300.3.599_13.peg

11. Phenylalanine Transaminase, EC 2.6.1.1, 2.6.1.42, 2.6.1.5, 2.6.1.57, 2.6.1.58, 2.6.1.9
   2-Oxoglutarate + L-phenylalanine <=> L-glutamate + keto-phenylpyruvate  (cytosol)
   Genes: 1089300.3.1950_18.peg or 1089300.3.2018_21.peg

Genes: 1089300.3.918_10.peg, 1089300.3.604.peg, KQY_RS0100920, KQY_RS0100915, KQY_RS0103185, KQY_RS0103195, 1089300.3.1950_18.peg, 1089300.3.2018_21.peg, 1089300.3.599_13.peg, 1089300.3.601.peg, KQY_RS0103190, 1089300.3.600_1.peg

Subsystem: Phenylalanine metabolism